One subsystem of modelKMX_BGL (edkerk/pcSecYeastSpecies), a genome-scale metabolic model of an organism or community that the file does not name: 21465 reactions and 269 genes (part 89 of 97).
The model file names no subsystems; reactions are grouped by the subsystem or pathway that their identifiers have in BiGG, VMH, KEGG or MetaCyc, so a group may be only a fragment of its pathway.

18922. diffusion: D-mannose [e]<=>[c]
   D-mannose [extracellular] => D-mannose [cytoplasm]
   Genes: KLMA_20830

18923. diffusion: D-mannose [e]<=>[c]
   D-mannose [cytoplasm] => D-mannose [extracellular]
   Genes: KLMA_20830

18924. diffusion: D-mannose [e]<=>[c]
   D-mannose [extracellular] => D-mannose [cytoplasm]
   Genes: KLMA_30010

18925. diffusion: D-mannose [e]<=>[c]
   D-mannose [cytoplasm] => D-mannose [extracellular]
   Genes: KLMA_30010

18926. diffusion: D-mannose [e]<=>[c]
   D-mannose [extracellular] => D-mannose [cytoplasm]
   Genes: KLMA_30728

18927. diffusion: D-mannose [e]<=>[c]
   D-mannose [cytoplasm] => D-mannose [extracellular]
   Genes: KLMA_30728

18928. diffusion: D-mannose [e]<=>[c]
   D-mannose [extracellular] => D-mannose [cytoplasm]
   Genes: KLMA_80005

18929. diffusion: D-mannose [e]<=>[c]
   D-mannose [cytoplasm] => D-mannose [extracellular]
   Genes: KLMA_80005

18930. diffusion: D-mannose [e]<=>[c]
   D-mannose [extracellular] => D-mannose [cytoplasm]
   Genes: KLMA_20638

18931. diffusion: D-mannose [e]<=>[c]
   D-mannose [cytoplasm] => D-mannose [extracellular]
   Genes: KLMA_20638

18932. diffusion: D-mannose [e]<=>[c]
   D-mannose [extracellular] => D-mannose [cytoplasm]
   Genes: KLMA_50363

18933. diffusion: D-mannose [e]<=>[c]
   D-mannose [cytoplasm] => D-mannose [extracellular]
   Genes: KLMA_50363

18934. diffusion: D-mannose [e]<=>[c]
   D-mannose [extracellular] => D-mannose [cytoplasm]
   Genes: KLMA_10545

18935. diffusion: D-mannose [e]<=>[c]
   D-mannose [cytoplasm] => D-mannose [extracellular]
   Genes: KLMA_10545

18936. diffusion: D-mannose [e]<=>[c]
   D-mannose [extracellular] => D-mannose [cytoplasm]
   Genes: KLMA_50364

18937. diffusion: D-mannose [e]<=>[c]
   D-mannose [cytoplasm] => D-mannose [extracellular]
   Genes: KLMA_50364

18938. diffusion: D-mannose [e]<=>[c]
   D-mannose [extracellular] => D-mannose [cytoplasm]
   Genes: KLMA_60507

18939. diffusion: D-mannose [e]<=>[c]
   D-mannose [cytoplasm] => D-mannose [extracellular]
   Genes: KLMA_60507

18940. diffusion: D-mannose [e]<=>[c]
   D-mannose [extracellular] => D-mannose [cytoplasm]
   Genes: KLMA_30607

18941. diffusion: D-mannose [e]<=>[c]
   D-mannose [cytoplasm] => D-mannose [extracellular]
   Genes: KLMA_30607

18942. diffusion: D-mannose [e]<=>[c]
   D-mannose [extracellular] => D-mannose [cytoplasm]
   Genes: KLMA_60180

18943. diffusion: D-mannose [e]<=>[c]
   D-mannose [cytoplasm] => D-mannose [extracellular]
   Genes: KLMA_60180

18944. diffusion: D-mannose [e]<=>[c]
   D-mannose [extracellular] => D-mannose [cytoplasm]
   Genes: KLMA_70145

18945. diffusion: D-mannose [e]<=>[c]
   D-mannose [cytoplasm] => D-mannose [extracellular]
   Genes: KLMA_70145

18946. diffusion: D-mannose [e]<=>[c]
   D-mannose [extracellular] => D-mannose [cytoplasm]
   Genes: KLMA_80101

18947. diffusion: D-mannose [e]<=>[c]
   D-mannose [cytoplasm] => D-mannose [extracellular]
   Genes: KLMA_80101

18948. diffusion: D-mannose [e]<=>[c]
   D-mannose [extracellular] => D-mannose [cytoplasm]
   Genes: KLMA_10546

18949. diffusion: D-mannose [e]<=>[c]
   D-mannose [cytoplasm] => D-mannose [extracellular]
   Genes: KLMA_10546

18950. diffusion: D-mannose [e]<=>[c]
   D-mannose [extracellular] => D-mannose [cytoplasm]
   Genes: KLMA_10547

18951. diffusion: D-mannose [e]<=>[c]
   D-mannose [cytoplasm] => D-mannose [extracellular]
   Genes: KLMA_10547

18952. diffusion: D-mannose [e]<=>[c]
   D-mannose [extracellular] => D-mannose [cytoplasm]
   Genes: KLMA_50032

18953. diffusion: D-mannose [e]<=>[c]
   D-mannose [cytoplasm] => D-mannose [extracellular]
   Genes: KLMA_50032

18954. diffusion: D-mannose [e]<=>[c]
   D-mannose [extracellular] => D-mannose [cytoplasm]
   Genes: KLMA_80389

18955. diffusion: D-mannose [e]<=>[c]
   D-mannose [cytoplasm] => D-mannose [extracellular]
   Genes: KLMA_80389

18956. diffusion: D-mannose [e]<=>[c]
   D-mannose [extracellular] => D-mannose [cytoplasm]
   Genes: KLMA_70003

18957. diffusion: D-mannose [e]<=>[c]
   D-mannose [cytoplasm] => D-mannose [extracellular]
   Genes: KLMA_70003

18958. diffusion: D-mannose [e]<=>[c]
   D-mannose [extracellular] => D-mannose [cytoplasm]
   Genes: KLMA_80273

18959. diffusion: D-mannose [e]<=>[c]
   D-mannose [cytoplasm] => D-mannose [extracellular]
   Genes: KLMA_80273

18960. diffusion: D-mannose [e]<=>[c]
   D-mannose [extracellular] => D-mannose [cytoplasm]
   Genes: KLMA_50360

18961. diffusion: D-mannose [e]<=>[c]
   D-mannose [cytoplasm] => D-mannose [extracellular]
   Genes: KLMA_50360

18962. diffusion: D-mannose [e]<=>[c]
   D-mannose [extracellular] => D-mannose [cytoplasm]
   Genes: KLMA_50361

18963. diffusion: D-mannose [e]<=>[c]
   D-mannose [cytoplasm] => D-mannose [extracellular]
   Genes: KLMA_50361

18964. symport: D-ornithine, H+ [e]=>[c]
   H+ [extracellular] + D-ornithine [extracellular] => H+ [cytoplasm] + D-ornithine [cytoplasm]
   Genes: KLMA_50040

18965. antiport: D-ornithine vs H+ [e]<=>[c]
   H+ [extracellular] + D-ornithine [cytoplasm] => H+ [cytoplasm] + D-ornithine [extracellular]
   Genes: KLMA_70354

18966. symport: D-ornithine, H+ [e]=>[c]
   H+ [extracellular] + D-ornithine [extracellular] => H+ [cytoplasm] + D-ornithine [cytoplasm]
   Genes: KLMA_30073

18967. antiport: D-ornithine vs H+ [e]<=>[c]
   H+ [extracellular] + D-ornithine [cytoplasm] => H+ [cytoplasm] + D-ornithine [extracellular]
   Genes: KLMA_60531

18968. symport: D-ornithine, H+ [e]=>[c]
   H+ [extracellular] + D-ornithine [extracellular] => H+ [cytoplasm] + D-ornithine [cytoplasm]
   Genes: KLMA_30017

18969. antiport: D-ornithine vs H+ [e]<=>[c]
   H+ [extracellular] + D-ornithine [cytoplasm] => H+ [cytoplasm] + D-ornithine [extracellular]
   Genes: KLMA_60041

18970. symport: D-ornithine, H+ [e]=>[c]
   H+ [extracellular] + D-ornithine [extracellular] => H+ [cytoplasm] + D-ornithine [cytoplasm]
   Genes: KLMA_60221

18971. antiport: D-ornithine vs H+ [e]<=>[c]
   H+ [extracellular] + D-ornithine [cytoplasm] => H+ [cytoplasm] + D-ornithine [extracellular]
   Genes: KLMA_30093

18972. symport: D-ornithine, H+ [e]=>[c]
   H+ [extracellular] + D-ornithine [extracellular] => H+ [cytoplasm] + D-ornithine [cytoplasm]
   Genes: KLMA_50232

18973. antiport: D-ornithine vs H+ [e]<=>[c]
   H+ [extracellular] + D-ornithine [cytoplasm] => H+ [cytoplasm] + D-ornithine [extracellular]
   Genes: KLMA_20795

18974. symport: D-ornithine, H+ [e]=>[c]
   H+ [extracellular] + D-ornithine [extracellular] => H+ [cytoplasm] + D-ornithine [cytoplasm]
   Genes: KLMA_30352

18975. antiport: D-ornithine vs H+ [e]<=>[c]
   H+ [extracellular] + D-ornithine [cytoplasm] => H+ [cytoplasm] + D-ornithine [extracellular]
   Genes: KLMA_20485

18976. symport: D-ornithine, H+ [e]=>[c]
   H+ [extracellular] + D-ornithine [extracellular] => H+ [cytoplasm] + D-ornithine [cytoplasm]
   Genes: KLMA_50507

18977. antiport: D-ornithine vs H+ [e]<=>[c]
   H+ [extracellular] + D-ornithine [cytoplasm] => H+ [cytoplasm] + D-ornithine [extracellular]
   Genes: KLMA_20592

18978. symport: D-ornithine, H+ [e]=>[c]
   H+ [extracellular] + D-ornithine [extracellular] => H+ [cytoplasm] + D-ornithine [cytoplasm]
   Genes: KLMA_10532

18979. antiport: D-ornithine vs H+ [e]<=>[c]
   H+ [extracellular] + D-ornithine [cytoplasm] => H+ [cytoplasm] + D-ornithine [extracellular]
   Genes: KLMA_50433

18980. symport: D-ornithine, H+ [e]=>[c]
   H+ [extracellular] + D-ornithine [extracellular] => H+ [cytoplasm] + D-ornithine [cytoplasm]
   Genes: KLMA_70214

18981. antiport: D-ornithine vs H+ [e]<=>[c]
   H+ [extracellular] + D-ornithine [cytoplasm] => H+ [cytoplasm] + D-ornithine [extracellular]
   Genes: KLMA_80068

18982. symport: D-ornithine, H+ [e]=>[c]
   H+ [extracellular] + D-ornithine [extracellular] => H+ [cytoplasm] + D-ornithine [cytoplasm]
   Genes: KLMA_40123

18983. symport: D-ornithine, H+ [e]=>[c]
   H+ [extracellular] + D-ornithine [extracellular] => H+ [cytoplasm] + D-ornithine [cytoplasm]
   Genes: KLMA_10106

18984. symport: D-ornithine, H+ [e]=>[c]
   H+ [extracellular] + D-ornithine [extracellular] => H+ [cytoplasm] + D-ornithine [cytoplasm]
   Genes: KLMA_60074

18985. symport: D-ornithine, H+ [e]=>[c]
   H+ [extracellular] + D-ornithine [extracellular] => H+ [cytoplasm] + D-ornithine [cytoplasm]
   Genes: KLMA_10394

18986. symport: D-ornithine, H+ [e]=>[c]
   H+ [extracellular] + D-ornithine [extracellular] => H+ [cytoplasm] + D-ornithine [cytoplasm]
   Genes: KLMA_10071

18987. symport: D-ornithine, H+ [e]=>[c]
   H+ [extracellular] + D-ornithine [extracellular] => H+ [cytoplasm] + D-ornithine [cytoplasm]
   Genes: KLMA_80054

18988. symport: D-ornithine, H+ [e]=>[c]
   H+ [extracellular] + D-ornithine [extracellular] => H+ [cytoplasm] + D-ornithine [cytoplasm]
   Genes: KLMA_10107

18989. antiport: D-ornithine vs H+ [e]<=>[c]
   H+ [cytoplasm] + D-ornithine [extracellular] => H+ [extracellular] + D-ornithine [cytoplasm]
   Genes: KLMA_70354

18990. antiport: D-ornithine vs H+ [e]<=>[c]
   H+ [cytoplasm] + D-ornithine [extracellular] => H+ [extracellular] + D-ornithine [cytoplasm]
   Genes: KLMA_60531

18991. antiport: D-ornithine vs H+ [e]<=>[c]
   H+ [cytoplasm] + D-ornithine [extracellular] => H+ [extracellular] + D-ornithine [cytoplasm]
   Genes: KLMA_60041

18992. antiport: D-ornithine vs H+ [e]<=>[c]
   H+ [cytoplasm] + D-ornithine [extracellular] => H+ [extracellular] + D-ornithine [cytoplasm]
   Genes: KLMA_30093

18993. antiport: D-ornithine vs H+ [e]<=>[c]
   H+ [cytoplasm] + D-ornithine [extracellular] => H+ [extracellular] + D-ornithine [cytoplasm]
   Genes: KLMA_20795

18994. antiport: D-ornithine vs H+ [e]<=>[c]
   H+ [cytoplasm] + D-ornithine [extracellular] => H+ [extracellular] + D-ornithine [cytoplasm]
   Genes: KLMA_20485

18995. antiport: D-ornithine vs H+ [e]<=>[c]
   H+ [cytoplasm] + D-ornithine [extracellular] => H+ [extracellular] + D-ornithine [cytoplasm]
   Genes: KLMA_20592

18996. antiport: D-ornithine vs H+ [e]<=>[c]
   H+ [cytoplasm] + D-ornithine [extracellular] => H+ [extracellular] + D-ornithine [cytoplasm]
   Genes: KLMA_50433

18997. antiport: D-ornithine vs H+ [e]<=>[c]
   H+ [cytoplasm] + D-ornithine [extracellular] => H+ [extracellular] + D-ornithine [cytoplasm]
   Genes: KLMA_80068

18998. symport: D-proline, H+ [e]<=>[c]
   H+ [extracellular] + D-proline [extracellular] => H+ [cytoplasm] + D-proline [cytoplasm]
   Genes: KLMA_20258

18999. symport: D-proline, H+ [e]<=>[c]
   H+ [cytoplasm] + D-proline [cytoplasm] => H+ [extracellular] + D-proline [extracellular]
   Genes: KLMA_20258

19000. symport: D-proline, H+ [e]<=>[c]
   H+ [extracellular] + D-proline [extracellular] => H+ [cytoplasm] + D-proline [cytoplasm]
   Genes: KLMA_60073

19001. symport: D-proline, H+ [e]<=>[c]
   H+ [cytoplasm] + D-proline [cytoplasm] => H+ [extracellular] + D-proline [extracellular]
   Genes: KLMA_60073

19002. symport: D-proline, H+ [e]=>[c]
   H+ [extracellular] + D-proline [extracellular] => H+ [cytoplasm] + D-proline [cytoplasm]
   Genes: KLMA_50040

19003. symport: D-proline, H+ [e]=>[c]
   H+ [extracellular] + D-proline [extracellular] => H+ [cytoplasm] + D-proline [cytoplasm]
   Genes: KLMA_20833

19004. symport: D-proline, H+ [e]=>[c]
   H+ [extracellular] + D-proline [extracellular] => H+ [cytoplasm] + D-proline [cytoplasm]
   Genes: KLMA_50637

19005. symport: D-proline, H+ [e]=>[c]
   H+ [extracellular] + D-proline [extracellular] => H+ [cytoplasm] + D-proline [cytoplasm]
   Genes: KLMA_10106

19006. symport: D-proline, H+ [e]=>[c]
   H+ [extracellular] + D-proline [extracellular] => H+ [cytoplasm] + D-proline [cytoplasm]
   Genes: KLMA_60074

19007. symport: D-proline, H+ [e]=>[c]
   H+ [extracellular] + D-proline [extracellular] => H+ [cytoplasm] + D-proline [cytoplasm]
   Genes: KLMA_10394

19008. symport: D-proline, H+ [e]=>[c]
   H+ [extracellular] + D-proline [extracellular] => H+ [cytoplasm] + D-proline [cytoplasm]
   Genes: KLMA_10071

19009. symport: D-proline, H+ [e]=>[c]
   H+ [extracellular] + D-proline [extracellular] => H+ [cytoplasm] + D-proline [cytoplasm]
   Genes: KLMA_80054

19010. symport: D-proline, H+ [e]=>[c]
   H+ [extracellular] + D-proline [extracellular] => H+ [cytoplasm] + D-proline [cytoplasm]
   Genes: KLMA_30509

19011. symport: D-proline, H+ [e]=>[c]
   H+ [extracellular] + D-proline [extracellular] => H+ [cytoplasm] + D-proline [cytoplasm]
   Genes: KLMA_10107

19012. symport: D-proline, H+ [e]=>[c]
   H+ [extracellular] + D-proline [extracellular] => H+ [cytoplasm] + D-proline [cytoplasm]
   Genes: KLMA_30073

19013. symport: D-proline, H+ [e]=>[c]
   H+ [extracellular] + D-proline [extracellular] => H+ [cytoplasm] + D-proline [cytoplasm]
   Genes: KLMA_70214

19014. symport: D-proline, H+ [e]=>[c]
   H+ [extracellular] + D-proline [extracellular] => H+ [cytoplasm] + D-proline [cytoplasm]
   Genes: KLMA_30017

19015. symport: D-proline, H+ [e]=>[c]
   H+ [extracellular] + D-proline [extracellular] => H+ [cytoplasm] + D-proline [cytoplasm]
   Genes: KLMA_60221

19016. symport: D-proline, H+ [e]=>[c]
   H+ [extracellular] + D-proline [extracellular] => H+ [cytoplasm] + D-proline [cytoplasm]
   Genes: KLMA_50232

19017. symport: D-proline, H+ [e]=>[c]
   H+ [extracellular] + D-proline [extracellular] => H+ [cytoplasm] + D-proline [cytoplasm]
   Genes: KLMA_30352

19018. symport: D-proline, H+ [e]=>[c]
   H+ [extracellular] + D-proline [extracellular] => H+ [cytoplasm] + D-proline [cytoplasm]
   Genes: KLMA_50507

19019. symport: D-proline, H+ [e]=>[c]
   H+ [extracellular] + D-proline [extracellular] => H+ [cytoplasm] + D-proline [cytoplasm]
   Genes: KLMA_10532

19020. symport: D-proline, H+ [e]=>[c]
   H+ [extracellular] + D-proline [extracellular] => H+ [cytoplasm] + D-proline [cytoplasm]
   Genes: KLMA_10386

19021. symport: D-proline, H+ [e]=>[c]
   H+ [extracellular] + D-proline [extracellular] => H+ [cytoplasm] + D-proline [cytoplasm]
   Genes: KLMA_70384

19022. symport: D-proline, H+ [e]=>[c]
   H+ [extracellular] + D-proline [extracellular] => H+ [cytoplasm] + D-proline [cytoplasm]
   Genes: KLMA_80006

19023. symport: D-proline, H+ [e]=>[c]
   H+ [extracellular] + D-proline [extracellular] => H+ [cytoplasm] + D-proline [cytoplasm]
   Genes: KLMA_80007

19024. symport: D-proline, H+ [e]=>[c]
   H+ [extracellular] + D-proline [extracellular] => H+ [cytoplasm] + D-proline [cytoplasm]
   Genes: KLMA_10102

19025. symport: D-proline, H+ [e]=>[c]
   H+ [extracellular] + D-proline [extracellular] => H+ [cytoplasm] + D-proline [cytoplasm]
   Genes: KLMA_70424

19026. symport: D-proline, H+ [e]=>[c]
   H+ [extracellular] + D-proline [extracellular] => H+ [cytoplasm] + D-proline [cytoplasm]
   Genes: KLMA_80233

19027. symport: D-proline, H+ [e]=>[c]
   H+ [extracellular] + D-proline [extracellular] => H+ [cytoplasm] + D-proline [cytoplasm]
   Genes: KLMA_70152

19028. symport: D-proline, H+ [e]=>[c]
   H+ [extracellular] + D-proline [extracellular] => H+ [cytoplasm] + D-proline [cytoplasm]
   Genes: KLMA_80122

19029. symport: D-proline, H+ [e]=>[c]
   H+ [extracellular] + D-proline [extracellular] => H+ [cytoplasm] + D-proline [cytoplasm]
   Genes: KLMA_40123

19030. symport: D-proline, H+ [e]=>[c]
   H+ [extracellular] + D-proline [extracellular] => H+ [cytoplasm] + D-proline [cytoplasm]
   Genes: KLMA_10005

19031. symport: D-ribose, H+ [e]<=>[c]
   H+ [extracellular] + D-ribose [extracellular] => H+ [cytoplasm] + D-ribose [cytoplasm]
   Genes: KLMA_50362

19032. symport: D-ribose, H+ [e]<=>[c]
   H+ [cytoplasm] + D-ribose [cytoplasm] => H+ [extracellular] + D-ribose [extracellular]
   Genes: KLMA_50362

19033. symport: D-ribose, H+ [e]<=>[c]
   H+ [extracellular] + D-ribose [extracellular] => H+ [cytoplasm] + D-ribose [cytoplasm]
   Genes: KLMA_20402

19034. symport: D-ribose, H+ [e]<=>[c]
   H+ [cytoplasm] + D-ribose [cytoplasm] => H+ [extracellular] + D-ribose [extracellular]
   Genes: KLMA_20402

19035. symport: D-ribose, H+ [e]<=>[c]
   H+ [extracellular] + D-ribose [extracellular] => H+ [cytoplasm] + D-ribose [cytoplasm]
   Genes: KLMA_20580

19036. symport: D-ribose, H+ [e]<=>[c]
   H+ [cytoplasm] + D-ribose [cytoplasm] => H+ [extracellular] + D-ribose [extracellular]
   Genes: KLMA_20580

19037. symport: D-ribose, H+ [e]<=>[c]
   H+ [extracellular] + D-ribose [extracellular] => H+ [cytoplasm] + D-ribose [cytoplasm]
   Genes: KLMA_70050

19038. symport: D-ribose, H+ [e]<=>[c]
   H+ [cytoplasm] + D-ribose [cytoplasm] => H+ [extracellular] + D-ribose [extracellular]
   Genes: KLMA_70050

19039. symport: D-ribose, H+ [e]<=>[c]
   H+ [extracellular] + D-ribose [extracellular] => H+ [cytoplasm] + D-ribose [cytoplasm]
   Genes: KLMA_20830

19040. symport: D-ribose, H+ [e]<=>[c]
   H+ [cytoplasm] + D-ribose [cytoplasm] => H+ [extracellular] + D-ribose [extracellular]
   Genes: KLMA_20830

19041. symport: D-ribose, H+ [e]<=>[c]
   H+ [extracellular] + D-ribose [extracellular] => H+ [cytoplasm] + D-ribose [cytoplasm]
   Genes: KLMA_30010

19042. symport: D-ribose, H+ [e]<=>[c]
   H+ [cytoplasm] + D-ribose [cytoplasm] => H+ [extracellular] + D-ribose [extracellular]
   Genes: KLMA_30010

19043. symport: D-ribose, H+ [e]<=>[c]
   H+ [extracellular] + D-ribose [extracellular] => H+ [cytoplasm] + D-ribose [cytoplasm]
   Genes: KLMA_30728

19044. symport: D-ribose, H+ [e]<=>[c]
   H+ [cytoplasm] + D-ribose [cytoplasm] => H+ [extracellular] + D-ribose [extracellular]
   Genes: KLMA_30728

19045. symport: D-ribose, H+ [e]<=>[c]
   H+ [extracellular] + D-ribose [extracellular] => H+ [cytoplasm] + D-ribose [cytoplasm]
   Genes: KLMA_80005

19046. symport: D-ribose, H+ [e]<=>[c]
   H+ [cytoplasm] + D-ribose [cytoplasm] => H+ [extracellular] + D-ribose [extracellular]
   Genes: KLMA_80005

19047. symport: D-ribose, H+ [e]<=>[c]
   H+ [extracellular] + D-ribose [extracellular] => H+ [cytoplasm] + D-ribose [cytoplasm]
   Genes: KLMA_20638

19048. symport: D-ribose, H+ [e]<=>[c]
   H+ [cytoplasm] + D-ribose [cytoplasm] => H+ [extracellular] + D-ribose [extracellular]
   Genes: KLMA_20638

19049. symport: D-ribose, H+ [e]<=>[c]
   H+ [extracellular] + D-ribose [extracellular] => H+ [cytoplasm] + D-ribose [cytoplasm]
   Genes: KLMA_50363

19050. symport: D-ribose, H+ [e]<=>[c]
   H+ [cytoplasm] + D-ribose [cytoplasm] => H+ [extracellular] + D-ribose [extracellular]
   Genes: KLMA_50363

19051. symport: D-ribose, H+ [e]<=>[c]
   H+ [extracellular] + D-ribose [extracellular] => H+ [cytoplasm] + D-ribose [cytoplasm]
   Genes: KLMA_10545

19052. symport: D-ribose, H+ [e]<=>[c]
   H+ [cytoplasm] + D-ribose [cytoplasm] => H+ [extracellular] + D-ribose [extracellular]
   Genes: KLMA_10545

19053. symport: D-ribose, H+ [e]<=>[c]
   H+ [extracellular] + D-ribose [extracellular] => H+ [cytoplasm] + D-ribose [cytoplasm]
   Genes: KLMA_50364

19054. symport: D-ribose, H+ [e]<=>[c]
   H+ [cytoplasm] + D-ribose [cytoplasm] => H+ [extracellular] + D-ribose [extracellular]
   Genes: KLMA_50364

19055. symport: D-ribose, H+ [e]<=>[c]
   H+ [extracellular] + D-ribose [extracellular] => H+ [cytoplasm] + D-ribose [cytoplasm]
   Genes: KLMA_60507

19056. symport: D-ribose, H+ [e]<=>[c]
   H+ [cytoplasm] + D-ribose [cytoplasm] => H+ [extracellular] + D-ribose [extracellular]
   Genes: KLMA_60507

19057. symport: D-ribose, H+ [e]<=>[c]
   H+ [extracellular] + D-ribose [extracellular] => H+ [cytoplasm] + D-ribose [cytoplasm]
   Genes: KLMA_30607

19058. symport: D-ribose, H+ [e]<=>[c]
   H+ [cytoplasm] + D-ribose [cytoplasm] => H+ [extracellular] + D-ribose [extracellular]
   Genes: KLMA_30607

19059. symport: D-ribose, H+ [e]<=>[c]
   H+ [extracellular] + D-ribose [extracellular] => H+ [cytoplasm] + D-ribose [cytoplasm]
   Genes: KLMA_60180

19060. symport: D-ribose, H+ [e]<=>[c]
   H+ [cytoplasm] + D-ribose [cytoplasm] => H+ [extracellular] + D-ribose [extracellular]
   Genes: KLMA_60180

19061. symport: D-ribose, H+ [e]<=>[c]
   H+ [extracellular] + D-ribose [extracellular] => H+ [cytoplasm] + D-ribose [cytoplasm]
   Genes: KLMA_70145

19062. symport: D-ribose, H+ [e]<=>[c]
   H+ [cytoplasm] + D-ribose [cytoplasm] => H+ [extracellular] + D-ribose [extracellular]
   Genes: KLMA_70145

19063. symport: D-ribose, H+ [e]<=>[c]
   H+ [extracellular] + D-ribose [extracellular] => H+ [cytoplasm] + D-ribose [cytoplasm]
   Genes: KLMA_80101

19064. symport: D-ribose, H+ [e]<=>[c]
   H+ [cytoplasm] + D-ribose [cytoplasm] => H+ [extracellular] + D-ribose [extracellular]
   Genes: KLMA_80101

19065. symport: D-ribose, H+ [e]<=>[c]
   H+ [extracellular] + D-ribose [extracellular] => H+ [cytoplasm] + D-ribose [cytoplasm]
   Genes: KLMA_10546

19066. symport: D-ribose, H+ [e]<=>[c]
   H+ [cytoplasm] + D-ribose [cytoplasm] => H+ [extracellular] + D-ribose [extracellular]
   Genes: KLMA_10546

19067. symport: D-ribose, H+ [e]<=>[c]
   H+ [extracellular] + D-ribose [extracellular] => H+ [cytoplasm] + D-ribose [cytoplasm]
   Genes: KLMA_10547

19068. symport: D-ribose, H+ [e]<=>[c]
   H+ [cytoplasm] + D-ribose [cytoplasm] => H+ [extracellular] + D-ribose [extracellular]
   Genes: KLMA_10547

19069. symport: D-ribose, H+ [e]<=>[c]
   H+ [extracellular] + D-ribose [extracellular] => H+ [cytoplasm] + D-ribose [cytoplasm]
   Genes: KLMA_50032

19070. symport: D-ribose, H+ [e]<=>[c]
   H+ [cytoplasm] + D-ribose [cytoplasm] => H+ [extracellular] + D-ribose [extracellular]
   Genes: KLMA_50032

19071. symport: D-ribose, H+ [e]<=>[c]
   H+ [extracellular] + D-ribose [extracellular] => H+ [cytoplasm] + D-ribose [cytoplasm]
   Genes: KLMA_80389

19072. symport: D-ribose, H+ [e]<=>[c]
   H+ [cytoplasm] + D-ribose [cytoplasm] => H+ [extracellular] + D-ribose [extracellular]
   Genes: KLMA_80389

19073. symport: D-ribose, H+ [e]<=>[c]
   H+ [extracellular] + D-ribose [extracellular] => H+ [cytoplasm] + D-ribose [cytoplasm]
   Genes: KLMA_70003

19074. symport: D-ribose, H+ [e]<=>[c]
   H+ [cytoplasm] + D-ribose [cytoplasm] => H+ [extracellular] + D-ribose [extracellular]
   Genes: KLMA_70003

19075. symport: D-ribose, H+ [e]<=>[c]
   H+ [extracellular] + D-ribose [extracellular] => H+ [cytoplasm] + D-ribose [cytoplasm]
   Genes: KLMA_80273

19076. symport: D-ribose, H+ [e]<=>[c]
   H+ [cytoplasm] + D-ribose [cytoplasm] => H+ [extracellular] + D-ribose [extracellular]
   Genes: KLMA_80273

19077. symport: D-ribose, H+ [e]<=>[c]
   H+ [extracellular] + D-ribose [extracellular] => H+ [cytoplasm] + D-ribose [cytoplasm]
   Genes: KLMA_50360

19078. symport: D-ribose, H+ [e]<=>[c]
   H+ [cytoplasm] + D-ribose [cytoplasm] => H+ [extracellular] + D-ribose [extracellular]
   Genes: KLMA_50360

19079. symport: D-ribose, H+ [e]<=>[c]
   H+ [extracellular] + D-ribose [extracellular] => H+ [cytoplasm] + D-ribose [cytoplasm]
   Genes: KLMA_50361

19080. symport: D-ribose, H+ [e]<=>[c]
   H+ [cytoplasm] + D-ribose [cytoplasm] => H+ [extracellular] + D-ribose [extracellular]
   Genes: KLMA_50361

19081. symport: D-xylose, H+ [e]<=>[c]
   H+ [extracellular] + D-xylose [extracellular] => H+ [cytoplasm] + D-xylose [cytoplasm]
   Genes: KLMA_50362

19082. symport: D-xylose, H+ [e]<=>[c]
   H+ [cytoplasm] + D-xylose [cytoplasm] => H+ [extracellular] + D-xylose [extracellular]
   Genes: KLMA_50362

19083. symport: D-xylose, H+ [e]<=>[c]
   H+ [extracellular] + D-xylose [extracellular] => H+ [cytoplasm] + D-xylose [cytoplasm]
   Genes: KLMA_20402

19084. symport: D-xylose, H+ [e]<=>[c]
   H+ [cytoplasm] + D-xylose [cytoplasm] => H+ [extracellular] + D-xylose [extracellular]
   Genes: KLMA_20402

19085. symport: D-xylose, H+ [e]<=>[c]
   H+ [extracellular] + D-xylose [extracellular] => H+ [cytoplasm] + D-xylose [cytoplasm]
   Genes: KLMA_20580

19086. symport: D-xylose, H+ [e]<=>[c]
   H+ [cytoplasm] + D-xylose [cytoplasm] => H+ [extracellular] + D-xylose [extracellular]
   Genes: KLMA_20580

19087. symport: D-xylose, H+ [e]<=>[c]
   H+ [extracellular] + D-xylose [extracellular] => H+ [cytoplasm] + D-xylose [cytoplasm]
   Genes: KLMA_70050

19088. symport: D-xylose, H+ [e]<=>[c]
   H+ [cytoplasm] + D-xylose [cytoplasm] => H+ [extracellular] + D-xylose [extracellular]
   Genes: KLMA_70050

19089. symport: D-xylose, H+ [e]<=>[c]
   H+ [extracellular] + D-xylose [extracellular] => H+ [cytoplasm] + D-xylose [cytoplasm]
   Genes: KLMA_20830

19090. symport: D-xylose, H+ [e]<=>[c]
   H+ [cytoplasm] + D-xylose [cytoplasm] => H+ [extracellular] + D-xylose [extracellular]
   Genes: KLMA_20830

19091. symport: D-xylose, H+ [e]<=>[c]
   H+ [extracellular] + D-xylose [extracellular] => H+ [cytoplasm] + D-xylose [cytoplasm]
   Genes: KLMA_30010

19092. symport: D-xylose, H+ [e]<=>[c]
   H+ [cytoplasm] + D-xylose [cytoplasm] => H+ [extracellular] + D-xylose [extracellular]
   Genes: KLMA_30010

19093. symport: D-xylose, H+ [e]<=>[c]
   H+ [extracellular] + D-xylose [extracellular] => H+ [cytoplasm] + D-xylose [cytoplasm]
   Genes: KLMA_30728

19094. symport: D-xylose, H+ [e]<=>[c]
   H+ [cytoplasm] + D-xylose [cytoplasm] => H+ [extracellular] + D-xylose [extracellular]
   Genes: KLMA_30728

19095. symport: D-xylose, H+ [e]<=>[c]
   H+ [extracellular] + D-xylose [extracellular] => H+ [cytoplasm] + D-xylose [cytoplasm]
   Genes: KLMA_80005

19096. symport: D-xylose, H+ [e]<=>[c]
   H+ [cytoplasm] + D-xylose [cytoplasm] => H+ [extracellular] + D-xylose [extracellular]
   Genes: KLMA_80005

19097. symport: D-xylose, H+ [e]<=>[c]
   H+ [extracellular] + D-xylose [extracellular] => H+ [cytoplasm] + D-xylose [cytoplasm]
   Genes: KLMA_20638

19098. symport: D-xylose, H+ [e]<=>[c]
   H+ [cytoplasm] + D-xylose [cytoplasm] => H+ [extracellular] + D-xylose [extracellular]
   Genes: KLMA_20638

19099. symport: D-xylose, H+ [e]<=>[c]
   H+ [extracellular] + D-xylose [extracellular] => H+ [cytoplasm] + D-xylose [cytoplasm]
   Genes: KLMA_50363

19100. symport: D-xylose, H+ [e]<=>[c]
   H+ [cytoplasm] + D-xylose [cytoplasm] => H+ [extracellular] + D-xylose [extracellular]
   Genes: KLMA_50363

19101. symport: D-xylose, H+ [e]<=>[c]
   H+ [extracellular] + D-xylose [extracellular] => H+ [cytoplasm] + D-xylose [cytoplasm]
   Genes: KLMA_10545

19102. symport: D-xylose, H+ [e]<=>[c]
   H+ [cytoplasm] + D-xylose [cytoplasm] => H+ [extracellular] + D-xylose [extracellular]
   Genes: KLMA_10545

19103. symport: D-xylose, H+ [e]<=>[c]
   H+ [extracellular] + D-xylose [extracellular] => H+ [cytoplasm] + D-xylose [cytoplasm]
   Genes: KLMA_50364

19104. symport: D-xylose, H+ [e]<=>[c]
   H+ [cytoplasm] + D-xylose [cytoplasm] => H+ [extracellular] + D-xylose [extracellular]
   Genes: KLMA_50364

19105. symport: D-xylose, H+ [e]<=>[c]
   H+ [extracellular] + D-xylose [extracellular] => H+ [cytoplasm] + D-xylose [cytoplasm]
   Genes: KLMA_60507

19106. symport: D-xylose, H+ [e]<=>[c]
   H+ [cytoplasm] + D-xylose [cytoplasm] => H+ [extracellular] + D-xylose [extracellular]
   Genes: KLMA_60507

19107. symport: D-xylose, H+ [e]<=>[c]
   H+ [extracellular] + D-xylose [extracellular] => H+ [cytoplasm] + D-xylose [cytoplasm]
   Genes: KLMA_30607

19108. symport: D-xylose, H+ [e]<=>[c]
   H+ [cytoplasm] + D-xylose [cytoplasm] => H+ [extracellular] + D-xylose [extracellular]
   Genes: KLMA_30607

19109. symport: D-xylose, H+ [e]<=>[c]
   H+ [extracellular] + D-xylose [extracellular] => H+ [cytoplasm] + D-xylose [cytoplasm]
   Genes: KLMA_60180

19110. symport: D-xylose, H+ [e]<=>[c]
   H+ [cytoplasm] + D-xylose [cytoplasm] => H+ [extracellular] + D-xylose [extracellular]
   Genes: KLMA_60180

19111. symport: D-xylose, H+ [e]<=>[c]
   H+ [extracellular] + D-xylose [extracellular] => H+ [cytoplasm] + D-xylose [cytoplasm]
   Genes: KLMA_70145

19112. symport: D-xylose, H+ [e]<=>[c]
   H+ [cytoplasm] + D-xylose [cytoplasm] => H+ [extracellular] + D-xylose [extracellular]
   Genes: KLMA_70145

19113. symport: D-xylose, H+ [e]<=>[c]
   H+ [extracellular] + D-xylose [extracellular] => H+ [cytoplasm] + D-xylose [cytoplasm]
   Genes: KLMA_80101

19114. symport: D-xylose, H+ [e]<=>[c]
   H+ [cytoplasm] + D-xylose [cytoplasm] => H+ [extracellular] + D-xylose [extracellular]
   Genes: KLMA_80101

19115. symport: D-xylose, H+ [e]<=>[c]
   H+ [extracellular] + D-xylose [extracellular] => H+ [cytoplasm] + D-xylose [cytoplasm]
   Genes: KLMA_10546

19116. symport: D-xylose, H+ [e]<=>[c]
   H+ [cytoplasm] + D-xylose [cytoplasm] => H+ [extracellular] + D-xylose [extracellular]
   Genes: KLMA_10546

19117. symport: D-xylose, H+ [e]<=>[c]
   H+ [extracellular] + D-xylose [extracellular] => H+ [cytoplasm] + D-xylose [cytoplasm]
   Genes: KLMA_10547

19118. symport: D-xylose, H+ [e]<=>[c]
   H+ [cytoplasm] + D-xylose [cytoplasm] => H+ [extracellular] + D-xylose [extracellular]
   Genes: KLMA_10547

19119. symport: D-xylose, H+ [e]<=>[c]
   H+ [extracellular] + D-xylose [extracellular] => H+ [cytoplasm] + D-xylose [cytoplasm]
   Genes: KLMA_50032

19120. symport: D-xylose, H+ [e]<=>[c]
   H+ [cytoplasm] + D-xylose [cytoplasm] => H+ [extracellular] + D-xylose [extracellular]
   Genes: KLMA_50032

19121. symport: D-xylose, H+ [e]<=>[c]
   H+ [extracellular] + D-xylose [extracellular] => H+ [cytoplasm] + D-xylose [cytoplasm]
   Genes: KLMA_80389

19122. symport: D-xylose, H+ [e]<=>[c]
   H+ [cytoplasm] + D-xylose [cytoplasm] => H+ [extracellular] + D-xylose [extracellular]
   Genes: KLMA_80389

19123. symport: D-xylose, H+ [e]<=>[c]
   H+ [extracellular] + D-xylose [extracellular] => H+ [cytoplasm] + D-xylose [cytoplasm]
   Genes: KLMA_70003

19124. symport: D-xylose, H+ [e]<=>[c]
   H+ [cytoplasm] + D-xylose [cytoplasm] => H+ [extracellular] + D-xylose [extracellular]
   Genes: KLMA_70003

19125. symport: D-xylose, H+ [e]<=>[c]
   H+ [extracellular] + D-xylose [extracellular] => H+ [cytoplasm] + D-xylose [cytoplasm]
   Genes: KLMA_80273

19126. symport: D-xylose, H+ [e]<=>[c]
   H+ [cytoplasm] + D-xylose [cytoplasm] => H+ [extracellular] + D-xylose [extracellular]
   Genes: KLMA_80273

19127. symport: D-xylose, H+ [e]<=>[c]
   H+ [extracellular] + D-xylose [extracellular] => H+ [cytoplasm] + D-xylose [cytoplasm]
   Genes: KLMA_50360

19128. symport: D-xylose, H+ [e]<=>[c]
   H+ [cytoplasm] + D-xylose [cytoplasm] => H+ [extracellular] + D-xylose [extracellular]
   Genes: KLMA_50360

19129. symport: D-xylose, H+ [e]<=>[c]
   H+ [extracellular] + D-xylose [extracellular] => H+ [cytoplasm] + D-xylose [cytoplasm]
   Genes: KLMA_50361

19130. symport: D-xylose, H+ [e]<=>[c]
   H+ [cytoplasm] + D-xylose [cytoplasm] => H+ [extracellular] + D-xylose [extracellular]
   Genes: KLMA_50361

19131. diffusion: D-xylose [e]<=>[c]
   D-xylose [extracellular] => D-xylose [cytoplasm]
   Genes: KLMA_50362

19132. diffusion: D-xylose [e]<=>[c]
   D-xylose [cytoplasm] => D-xylose [extracellular]
   Genes: KLMA_50362

19133. diffusion: D-xylose [e]<=>[c]
   D-xylose [extracellular] => D-xylose [cytoplasm]
   Genes: KLMA_20402

19134. diffusion: D-xylose [e]<=>[c]
   D-xylose [cytoplasm] => D-xylose [extracellular]
   Genes: KLMA_20402

19135. diffusion: D-xylose [e]<=>[c]
   D-xylose [extracellular] => D-xylose [cytoplasm]
   Genes: KLMA_20580

19136. diffusion: D-xylose [e]<=>[c]
   D-xylose [cytoplasm] => D-xylose [extracellular]
   Genes: KLMA_20580

19137. diffusion: D-xylose [e]<=>[c]
   D-xylose [extracellular] => D-xylose [cytoplasm]
   Genes: KLMA_70050

19138. diffusion: D-xylose [e]<=>[c]
   D-xylose [cytoplasm] => D-xylose [extracellular]
   Genes: KLMA_70050

19139. diffusion: D-xylose [e]<=>[c]
   D-xylose [extracellular] => D-xylose [cytoplasm]
   Genes: KLMA_20830

19140. diffusion: D-xylose [e]<=>[c]
   D-xylose [cytoplasm] => D-xylose [extracellular]
   Genes: KLMA_20830

19141. diffusion: D-xylose [e]<=>[c]
   D-xylose [extracellular] => D-xylose [cytoplasm]
   Genes: KLMA_30010

19142. diffusion: D-xylose [e]<=>[c]
   D-xylose [cytoplasm] => D-xylose [extracellular]
   Genes: KLMA_30010

19143. diffusion: D-xylose [e]<=>[c]
   D-xylose [extracellular] => D-xylose [cytoplasm]
   Genes: KLMA_30728

19144. diffusion: D-xylose [e]<=>[c]
   D-xylose [cytoplasm] => D-xylose [extracellular]
   Genes: KLMA_30728

19145. diffusion: D-xylose [e]<=>[c]
   D-xylose [extracellular] => D-xylose [cytoplasm]
   Genes: KLMA_80005

19146. diffusion: D-xylose [e]<=>[c]
   D-xylose [cytoplasm] => D-xylose [extracellular]
   Genes: KLMA_80005

19147. diffusion: D-xylose [e]<=>[c]
   D-xylose [extracellular] => D-xylose [cytoplasm]
   Genes: KLMA_20638

19148. diffusion: D-xylose [e]<=>[c]
   D-xylose [cytoplasm] => D-xylose [extracellular]
   Genes: KLMA_20638

19149. diffusion: D-xylose [e]<=>[c]
   D-xylose [extracellular] => D-xylose [cytoplasm]
   Genes: KLMA_50363

19150. diffusion: D-xylose [e]<=>[c]
   D-xylose [cytoplasm] => D-xylose [extracellular]
   Genes: KLMA_50363

19151. diffusion: D-xylose [e]<=>[c]
   D-xylose [extracellular] => D-xylose [cytoplasm]
   Genes: KLMA_10545

19152. diffusion: D-xylose [e]<=>[c]
   D-xylose [cytoplasm] => D-xylose [extracellular]
   Genes: KLMA_10545

19153. diffusion: D-xylose [e]<=>[c]
   D-xylose [extracellular] => D-xylose [cytoplasm]
   Genes: KLMA_50364

19154. diffusion: D-xylose [e]<=>[c]
   D-xylose [cytoplasm] => D-xylose [extracellular]
   Genes: KLMA_50364

19155. diffusion: D-xylose [e]<=>[c]
   D-xylose [extracellular] => D-xylose [cytoplasm]
   Genes: KLMA_60507

19156. diffusion: D-xylose [e]<=>[c]
   D-xylose [cytoplasm] => D-xylose [extracellular]
   Genes: KLMA_60507

19157. diffusion: D-xylose [e]<=>[c]
   D-xylose [extracellular] => D-xylose [cytoplasm]
   Genes: KLMA_30607

19158. diffusion: D-xylose [e]<=>[c]
   D-xylose [cytoplasm] => D-xylose [extracellular]
   Genes: KLMA_30607

19159. diffusion: D-xylose [e]<=>[c]
   D-xylose [extracellular] => D-xylose [cytoplasm]
   Genes: KLMA_60180

19160. diffusion: D-xylose [e]<=>[c]
   D-xylose [cytoplasm] => D-xylose [extracellular]
   Genes: KLMA_60180

19161. diffusion: D-xylose [e]<=>[c]
   D-xylose [extracellular] => D-xylose [cytoplasm]
   Genes: KLMA_70145

19162. diffusion: D-xylose [e]<=>[c]
   D-xylose [cytoplasm] => D-xylose [extracellular]
   Genes: KLMA_70145

19163. diffusion: D-xylose [e]<=>[c]
   D-xylose [extracellular] => D-xylose [cytoplasm]
   Genes: KLMA_80101

19164. diffusion: D-xylose [e]<=>[c]
   D-xylose [cytoplasm] => D-xylose [extracellular]
   Genes: KLMA_80101

19165. diffusion: D-xylose [e]<=>[c]
   D-xylose [extracellular] => D-xylose [cytoplasm]
   Genes: KLMA_10546

19166. diffusion: D-xylose [e]<=>[c]
   D-xylose [cytoplasm] => D-xylose [extracellular]
   Genes: KLMA_10546

19167. diffusion: D-xylose [e]<=>[c]
   D-xylose [extracellular] => D-xylose [cytoplasm]
   Genes: KLMA_10547

19168. diffusion: D-xylose [e]<=>[c]
   D-xylose [cytoplasm] => D-xylose [extracellular]
   Genes: KLMA_10547

19169. diffusion: D-xylose [e]<=>[c]
   D-xylose [extracellular] => D-xylose [cytoplasm]
   Genes: KLMA_50032

19170. diffusion: D-xylose [e]<=>[c]
   D-xylose [cytoplasm] => D-xylose [extracellular]
   Genes: KLMA_50032

19171. diffusion: D-xylose [e]<=>[c]
   D-xylose [extracellular] => D-xylose [cytoplasm]
   Genes: KLMA_80389

19172. diffusion: D-xylose [e]<=>[c]
   D-xylose [cytoplasm] => D-xylose [extracellular]
   Genes: KLMA_80389

19173. diffusion: D-xylose [e]<=>[c]
   D-xylose [extracellular] => D-xylose [cytoplasm]
   Genes: KLMA_70003

19174. diffusion: D-xylose [e]<=>[c]
   D-xylose [cytoplasm] => D-xylose [extracellular]
   Genes: KLMA_70003

19175. diffusion: D-xylose [e]<=>[c]
   D-xylose [extracellular] => D-xylose [cytoplasm]
   Genes: KLMA_80273

19176. diffusion: D-xylose [e]<=>[c]
   D-xylose [cytoplasm] => D-xylose [extracellular]
   Genes: KLMA_80273

19177. diffusion: D-xylose [e]<=>[c]
   D-xylose [extracellular] => D-xylose [cytoplasm]
   Genes: KLMA_50360

19178. diffusion: D-xylose [e]<=>[c]
   D-xylose [cytoplasm] => D-xylose [extracellular]
   Genes: KLMA_50360

19179. diffusion: D-xylose [e]<=>[c]
   D-xylose [extracellular] => D-xylose [cytoplasm]
   Genes: KLMA_50361

19180. diffusion: D-xylose [e]<=>[c]
   D-xylose [cytoplasm] => D-xylose [extracellular]
   Genes: KLMA_50361

19181. symport: ethanolamine, H+ [e]<=>[c]
   H+ [extracellular] + ethanolamine [extracellular] => H+ [cytoplasm] + ethanolamine [cytoplasm]
   Genes: KLMA_50040

19182. symport: ethanolamine, H+ [e]<=>[c]
   H+ [cytoplasm] + ethanolamine [cytoplasm] => H+ [extracellular] + ethanolamine [extracellular]
   Genes: KLMA_50040

19183. symport: ethanolamine, H+ [e]<=>[c]
   H+ [extracellular] + ethanolamine [extracellular] => H+ [cytoplasm] + ethanolamine [cytoplasm]
   Genes: KLMA_40123

19184. symport: ethanolamine, H+ [e]<=>[c]
   H+ [cytoplasm] + ethanolamine [cytoplasm] => H+ [extracellular] + ethanolamine [extracellular]
   Genes: KLMA_40123

19185. symport: ethanolamine, H+ [e]<=>[c]
   H+ [extracellular] + ethanolamine [extracellular] => H+ [cytoplasm] + ethanolamine [cytoplasm]
   Genes: KLMA_10394

19186. symport: ethanolamine, H+ [e]<=>[c]
   H+ [cytoplasm] + ethanolamine [cytoplasm] => H+ [extracellular] + ethanolamine [extracellular]
   Genes: KLMA_10394

19187. symport: ethanolamine, H+ [e]<=>[c]
   H+ [extracellular] + ethanolamine [extracellular] => H+ [cytoplasm] + ethanolamine [cytoplasm]
   Genes: KLMA_10071

19188. symport: ethanolamine, H+ [e]<=>[c]
   H+ [cytoplasm] + ethanolamine [cytoplasm] => H+ [extracellular] + ethanolamine [extracellular]
   Genes: KLMA_10071

19189. symport: ethanolamine, H+ [e]<=>[c]
   H+ [extracellular] + ethanolamine [extracellular] => H+ [cytoplasm] + ethanolamine [cytoplasm]
   Genes: KLMA_80054

19190. symport: ethanolamine, H+ [e]<=>[c]
   H+ [cytoplasm] + ethanolamine [cytoplasm] => H+ [extracellular] + ethanolamine [extracellular]
   Genes: KLMA_80054

19191. symport: ethanolamine, H+ [e]<=>[c]
   H+ [extracellular] + ethanolamine [extracellular] => H+ [cytoplasm] + ethanolamine [cytoplasm]
   Genes: KLMA_50232

19192. symport: ethanolamine, H+ [e]<=>[c]
   H+ [cytoplasm] + ethanolamine [cytoplasm] => H+ [extracellular] + ethanolamine [extracellular]
   Genes: KLMA_50232

19193. symport: ethanolamine, H+ [e]<=>[c]
   H+ [extracellular] + ethanolamine [extracellular] => H+ [cytoplasm] + ethanolamine [cytoplasm]
   Genes: KLMA_10532

Subsystem: Transport